Riboflavin metabolism in Porphyromonas gingivalis A7A1-28
Subsystem of 1403338.3 (emmamglass/Bacterial_Pathogens_GENRE_Database), a genome-scale metabolic model of Porphyromonas gingivalis A7A1-28. It holds 10 reactions and 8 genes.
The model file names no subsystems; reactions are grouped by the subsystem or pathway that their identifiers have in BiGG, VMH, KEGG or MetaCyc, so a group may be only a fragment of its pathway.
Identifiers like aho:Ahos_2079 are KEGG genes, often of other species, which seem to stand in for this genome's matching genes.

reaction | equation | compartment | EC | gene rule | PMID
rxn15951_c: R09083 | FMNH2 + O2 => D-Erythrose4-phosphate + Dimethylbenzimidazole + H2O | cytosol | 1.13.11.79, 1.14.99.40 | aho:Ahos_2079 | -
rxn33143_c: 5-Amino-6-(5-Phosphoribitylamino)Uracil:Nadp+ 1'-Oxidoreductase | 5-Amino-6--5-phosphoribitylaminouracil + NADP <=> NADPH + H+ + 5-Amino-6--5-phosphoribosylaminouracil | cytosol | 1.1.1.193 | pgn:PGN_0267 | -
rxn31834_c: 5-amino-6-(5-phosphoribitylamino)uracil phosphatase | H2O + 5-Amino-6--5-phosphoribitylaminouracil => 4--1-D-Ribitylamino-5-aminouracil + Phosphate | cytosol | 3.1.3.-, 3.1.3.104 | pgi:PG_0725 | -
rxn32021_c: 5-amino-6-(D-ribitylamino)uracil butanedionetransferase | 3-4-dihydroxy-2-butanone4-phosphate + 4--1-D-Ribitylamino-5-aminouracil => 6-7-Dimethyl-8--1-D-ribityllumazine + 2 H2O + Phosphate + H+ | cytosol | 2.5.1.78 | pgn:PGN_0901 | -
rxn32591_c: 6,7-Dimethyl-8-(1-D-ribityl)lumazine:6,7-dimethyl-8-(1-D-ribityl) | H+ + 2 6-7-Dimethyl-8--1-D-ribityllumazine => Riboflavin + 4--1-D-Ribitylamino-5-aminouracil | cytosol | 2.5.1.9 | pgn:PGN_0764 | -
rxn32424_c: ATP:riboflavin 5'-phosphotransferase | Riboflavin + ATP <=> FMN + ADP | cytosol | 2.7.1.26 | sbr:SY1_23010 or pgi:PG_0957 | -
rxn33129_c: ATP:FMN adenylyltransferase | ATP + FMN => PPi + FAD | cytosol | 2.7.7.2 | sbr:SY1_23010 or pgi:PG_0957 | -
rxn32814_c: 3,4-Dihydroxy-2-butanone 4-phosphate synthase | D-Ribulose5-phosphate => Formate + H+ + 3-4-dihydroxy-2-butanone4-phosphate | cytosol | 4.1.99.12 | pgt:PGTDC60_1724 | -
rxn32287_c: GTP 7,8-8,9-dihydrolase (diphosphate-forming) | 3 H2O + GTP => PPi + Formate + 3 H+ + 2,5-Diamino-6-(5'-phosphoribosylamino)-4-pyrimidineone | cytosol | 3.5.4.25 | pgt:PGTDC60_1724 | -
rxn32932_c: 2,5-Diamino-6-hydroxy-4-(5-phosphoribosylamino)-pyrimidine 2-aminohydrolase | 2,5-Diamino-6-(5'-phosphoribosylamino)-4-pyrimidineone + H2O + H+ => 5-Amino-6--5-phosphoribosylaminouracil + NH3 | cytosol | 3.5.4.26 | pgn:PGN_0267 | -

Genes: aho:Ahos_2079, pgn:PGN_0267, sbr:SY1_23010, pgi:PG_0957, pgi:PG_0725, pgn:PGN_0901, pgn:PGN_0764, pgt:PGTDC60_1724